One subsystem of 1263763.3 (emmamglass/PATHGENN), a genome-scale metabolic model of Mycoplasmoides pneumoniae M1139: 3 reactions and 3 genes.
The model file names no subsystems; reactions are grouped by the subsystem or pathway that their identifiers have in BiGG, VMH, KEGG or MetaCyc, so a group may be only a fragment of its pathway.
The model names genes by KEGG entries, such as mpn:MPN303. These are probably homologs, not this organism's own genes.

1. NTP:pyruvate O2-phosphotransferase, EC 2.7.1.40
   NTP + Pyruvate <=> NDP + Phosphoenolpyruvate + H+  (cytosol)
   Genes: mpn:MPN303

2. (R)-Lactate Hydro-Lyase, EC 4.2.1.130
   2-Oxopropanal + H2O => D-Lactate + H+  (cytosol)
   Genes: cbra:A6J81_03355

3. Glyoxalase Ii, EC 3.1.2.6
   (R)-S-Lactoylglutathione + H2O <=> GSH + H+ + D-Lactate  (cytosol)
   Genes: haxi:HAALTHF_35130n

Genes: mpn:MPN303, cbra:A6J81_03355, haxi:HAALTHF_35130n

Subsystem: Pyruvate metabolism